Streptomyces_coelicolor_A3(2)_SEED_model (yw595/SEED): Formaldehyde assimilation: Ribulose monophosphate pathway
Organism: Streptomyces coelicolor A3(2)
8 reactions and 15 genes.

1. D-Glucose-6-phosphate ketol-isomerase (rxn00558), EC 5.3.1.9
   D-glucose-6-phosphate ⇌ D-fructose-6-phosphate  (cytosol)
   Genes: (peg.1909) or (peg.6596)

2. L-Glutamine:D-fructose-6-phosphate aminotransferase (hexose (rxn00555), EC 2.6.1.16
   L-Glutamine + D-fructose-6-phosphate ⇌ L-Glutamate + D-Glucosamine phosphate  (cytosol)
   Genes: (peg.2753) or (peg.4695)

3. D-Glucosamine-6-phosphate ketol-isomerase(deaminating) (rxn00552), EC 3.5.99.6
   H2O + D-Glucosamine phosphate → NH3 + D-fructose-6-phosphate  (cytosol)
   Genes: peg.5191

4. beta-D-Glucose 6-phosphate ketol-isomerase (rxn02380), EC 5.3.1.9
   beta-D-Glucose 6-phosphate ⇌ D-fructose-6-phosphate  (cytosol)
   Genes: (peg.1909) or (peg.6596)

5. D-Glucose-6-phosphate:NADP+ 1-oxoreductase (rxn00604), EC 1.1.1.363, 1.1.1.49
   NADP + D-glucose-6-phosphate ⇌ NADPH + H+ + 6-phospho-D-glucono-1-5-lactone  (cytosol)
   Genes: (peg.1904) or (peg.6598)

6. D-Fructose-1,6-bisphosphate D-glyceraldehyde-3-phosphate-lyase (rxn00786), EC 4.1.2.13
   D-fructose-1,6-bisphosphate ⇌ Glycerone-phosphate + Glyceraldehyde3-phosphate  (cytosol)
   Genes: peg.3606

7. 2-dehydro-3-deoxy-D-gluconate-6-phosphate (rxn03884), EC 4.1.2.-, 4.1.2.14
   2-Keto-3-deoxy-6-phosphogluconate ⇌ Pyruvate + Glyceraldehyde3-phosphate  (cytosol)
   Genes: (peg.2263) or (peg.3433) or (peg.3453) or (peg.820)

8. 6-Phospho-D-gluconate:NADP+ 2-oxidoreductase (decarboxylating) (rxn01115), EC 1.1.1.351, 1.1.1.44
   NADP + 6-Phospho-D-gluconate → NADPH + CO2 + D-Ribulose5-phosphate  (cytosol)
   Genes: (peg.3834) or (peg.6595) or (peg.942)

Genes: peg.1909, peg.6596, peg.1904, peg.6598, peg.3606, peg.2753, peg.4695, peg.3834, peg.6595, peg.942, peg.2263, peg.3433, peg.3453, peg.820, peg.5191